One subsystem of model_modified (SysBioChalmers/EnzymeConstrained_humanModels), a genome-scale metabolic model of Homo sapiens: 11 reactions and 68 genes.

- globoside + H2O -> globotriaosylceramide + N-acetylgalactosamine in the lysosome. Beta-N-Acetylhexosaminidase (EC 3.2.1.52), encoded by HEXB or HEXD or HEXA.
- GM1 + H2O -> galactose + GM2 in the lysosome. HMR_0832 (EC 3.2.1.23), encoded by LCT or GLB1L or GLB1 or TMPPE.
- GM2 + GM2A -> GM2A-GM2 in the lysosome. HMR 0835, encoded by GM2A.
- GM2A-GM2 + H2O -> GM2A + GM3 + N-acetylgalactosamine in the lysosome. Beta-N-Acetylhexosaminidase (EC 3.2.1.52), encoded by HEXB or HEXD or HEXA.
- GM3 + H2O -> LacCer pool + N-acetylneuraminate in the lysosome. HMR_0826 (EC 3.2.1.18), encoded by NEU3 or NEU4 or NEU1.
- ceramide pool + UDP-galactose -> D-galactosyl-N-acylsphingosine + H+ + UDP in the cytosol. HMR_0919 (EC 2.4.1.45), encoded by UGT8. PMID 9125199, 423891.
- D-galactosyl-N-acylsphingosine + UDP-galactose -> digalactosylceramide + H+ + UDP in the cytosol. HMR_0924 (EC 2.4.1.-), encoded by GLT8D1 or B4GALT7 or PIGV or PIGB or POMGNT1 or B4GALT1 or UGGT2 or GALNTL5 or GALNT7 or B4GALT2 or A4GNT or B4GALT6 or PIGZ or GLT8D2 or B4GALT4 or GCNT7 or STT3A or UGGT1 or B4GALNT3 or PIGM or OGT or GBGT1 or B3GNT7 or B4GALT5 or B4GALT3 or B3GALT2 or B3GALNT2 or POGLUT1 or STT3B or B4GALNT2 or MGAT5B or B3GNT2 or B3GALT1 or FUT9 or POFUT3 or QTGAL or B3GNT4 or B3GNT5 or B3GNT8 or B3GNT3 or FUT7 or B4GALNT4 or B3GALT5 or B3GLCT or ENSG00000189366 or FUT4 or POFUT4 or B3GNT6 or GLT6D1 or MGAT4D or B3GNT9 or ALG1L2. PMID 7930586.
- ceramide pool + UDP-galactose -> D-galactosyl-N-acylsphingosine + H+ + UDP in the Golgi apparatus. HMR_0920 (EC 2.4.1.45), encoded by UGT8. PMID 9125199, 423891.
- glucosylceramide pool + UDP-galactose -> H+ + LacCer pool + UDP in the cytosol. HMR_0926 (EC 2.4.1.-), encoded by GLT8D1 or B4GALT7 or PIGV or PIGB or POMGNT1 or B4GALT1 or UGGT2 or GALNTL5 or GALNT7 or B4GALT2 or A4GNT or B4GALT6 or PIGZ or GLT8D2 or B4GALT4 or GCNT7 or STT3A or UGGT1 or B4GALNT3 or PIGM or OGT or GBGT1 or B3GNT7 or B4GALT5 or B4GALT3 or B3GALT2 or B3GALNT2 or POGLUT1 or STT3B or B4GALNT2 or MGAT5B or B3GNT2 or B3GALT1 or FUT9 or POFUT3 or QTGAL or B3GNT4 or B3GNT5 or B3GNT8 or B3GNT3 or FUT7 or B4GALNT4 or B3GALT5 or B3GLCT or ENSG00000189366 or FUT4 or POFUT4 or B3GNT6 or GLT6D1 or MGAT4D or B3GNT9 or ALG1L2. PMID 11172001.
- H2O + sulfatide -> D-galactosyl-N-acylsphingosine + H+ + sulfate in the lysosome. HMR_0790 (EC 3.1.6.8), encoded by ARSD or ARSA or ARSL.
- D-galactosyl-N-acylsphingosine + PAPS -> PAP + sulfatide in the lysosome. HMR_0792 (EC 2.8.2.11), encoded by GAL3ST1.

Genes: ARSD, ARSA, ARSL, GAL3ST1, HEXB, HEXD, HEXA, NEU3, NEU4, NEU1, LCT, GLB1L, GLB1, TMPPE, GM2A, UGT8, GLT8D1, B4GALT7, PIGV, PIGB, POMGNT1, B4GALT1, UGGT2, GALNTL5, GALNT7, B4GALT2, A4GNT, B4GALT6, PIGZ, GLT8D2, B4GALT4, GCNT7, STT3A, UGGT1, B4GALNT3, PIGM, OGT, GBGT1, B3GNT7, B4GALT5, B4GALT3, B3GALT2, B3GALNT2, POGLUT1, STT3B, B4GALNT2, MGAT5B, B3GNT2, B3GALT1, FUT9, POFUT3, QTGAL, B3GNT4, B3GNT5, B3GNT8, B3GNT3, FUT7, B4GALNT4, B3GALT5, B3GLCT, ENSG00000189366, FUT4, POFUT4, B3GNT6, GLT6D1, MGAT4D, B3GNT9, ALG1L2

Subsystem: Glycosphingolipid metabolism